AGORA2 Streptococcus pneumoniae 7533 05: Fructose and mannose metabolism
Organism: Streptococcus pneumoniae 7533 05
6 reactions and 6 genes.

- D-Fructose 1-phosphate ⇌ Dihydroxyacetone phosphate + D-Glyceraldehyde in the cytosol. D-Fructose 1-Phosphate D-Glyceraldehyde-3-Phosphate-Lyase (EC 4.1.2.13), encoded by CN20_RS06280.
- L-Fuculose 1-phosphate ⇌ Dihydroxyacetone phosphate + (S)-lactaldehyde in the cytosol. L-fuculose 1-phosphate aldolase (EC 4.1.2.17), encoded by CN20_RS13485.
- L-fucose ⇌ L-fuculose in the cytosol. L-fucose isomerase (EC 5.3.1.25), encoded by CN20_RS13450.
- ATP + D-Fructose → ADP + D-Fructose 6-phosphate + H+ in the cytosol. Hexokinase (D-Fructose:ATP) (EC 2.7.1.1, 2.7.1.4), encoded by CN20_RS11095.
- D-Mannose 6-phosphate ⇌ D-Fructose 6-phosphate in the cytosol. Mannose-6-Phosphate Isomerase (EC 5.3.1.8), encoded by CN20_RS06845.
- H2O + mannotriose (beta-1,4) ⇌ D-Galactose + Melibiose in the cytosol. Alpha-galactosidase (EC 3.2.1.22), encoded by CN20_RS11860.